Pseudogracilibacillus_sp_MAG_01_testmultiplegenomes (TheMEMOLab/SalmonMicrobialGenomeAtlas_SMGA): Tryptophan metabolism
Organism: an organism or community that the file does not name
4 reactions and 4 genes.

reaction | equation | compartment | EC | gene rule | PMID
ACACT1r: Acetyl Coenzyme A C-Acetyltransferase | 2 Acetyl-CoA ⇌ Acetoacetyl-CoA + Coenzyme A | cytosol | 2.3.1.9 | (Pseudogracilibacillus_sp._MAG_01__testmultiplegenomes.RAST.CDS.1434 or Pseudogracilibacillus_sp._MAG_01__testmultiplegenomes.RAST.CDS.1547) or Pseudogracilibacillus_sp._MAG_01__testmultiplegenomes.RAST.CDS.1434 | -
ANS: anthranilate synthase | chorismate + L-glutamine → anthranilate + L-glutamate + proton + Pyruvate | cytosol | 4.1.3.27 | Pseudogracilibacillus_sp._MAG_01__testmultiplegenomes.RAST.CDS.455 | -
ANS2: anthranilate synthase 2 | chorismate + Ammonium → anthranilate + Water + proton + Pyruvate | cytosol | 4.1.3.27 | Pseudogracilibacillus_sp._MAG_01__testmultiplegenomes.RAST.CDS.455 | -
TRPAS2i: Tryptophanase (L-tryptophan) irreversible | Water + L-tryptophan → Indole + Ammonium + Pyruvate | cytosol | - | Pseudogracilibacillus_sp._MAG_01__testmultiplegenomes.RAST.CDS.434 | -